One subsystem of 1496.5982.PATRIC.KEGGprot.bhi (csbl/cdifficile_diet_interactions), a genome-scale metabolic model of an organism or community that the file does not name: 10 reactions and 9 genes.
The model file names no subsystems; reactions are grouped by the subsystem or pathway that their identifiers have in BiGG, VMH, KEGG or MetaCyc, so a group may be only a fragment of its pathway.
The model names genes by KEGG entries, such as cdf:CD630_08900. These are probably homologs, not this organism's own genes.

- Cadaverine + S-Adenosylmethioninamine ⇌ Aminopropylcadaverine + H+ + 5-Methylthioadenosine in the cytosol. S-adenosylmethioninamine:cadaverine 3-aminopropyltransferase (EC 2.5.1.16), encoded by cdf:CD630_08900.
- gamma-Glutamylcysteine → 5-Oxoproline + L-Cysteine in the cytosol. (5-L-Glutamyl)-L-amino-acid 5-glutamyltransferase (cyclizing) (EC 2.3.2.4), encoded by cct:CC1_08810.
- Cys-Gly + H2O ⇌ Glycine + L-Cysteine in the cytosol. L-cysteinylglycine dipeptidase (EC 3.4.11.1, 3.4.11.2, 3.4.11.23), encoded by fla:SY85_08705 or cdc:CD196_1162 or cdf:CD630_07080 or ise:JBKA6_1364.
- R-S-Cysteinylglycine + H2O ⇌ R-S-Alanine + Glycine in the cytosol. Cytosol Aminopeptidase (EC 3.4.11.1, 3.4.11.2, 3.4.11.23), encoded by fla:SY85_08705 or cdc:CD196_1162 or cdf:CD630_07080 or ise:JBKA6_1364.
- (5-L-Glutamyl)-L-amino acid ⇌ L-Amino acid + 5-Oxoproline in the cytosol. (5-L-Glutamyl)-L-amino-acid 5-glutamyltransferase (cyclizing) (EC 2.3.2.4), encoded by cct:CC1_08810.
- GSH + L-Amino acid ⇌ (5-L-Glutamyl)-L-amino acid + Cys-Gly in the cytosol. Glutathione:L-Amino-Acid 5-Glutamyltransferase (EC 2.3.2.2), encoded by cdf:CD630_15340.
- H2O + GSH ⇌ L-Glutamate + Cys-Gly in the cytosol. Glutathione Gamma-Glutamylaminopeptidase (EC 2.3.2.2, 3.4.19.13), encoded by cdf:CD630_15340.
- R-S-Glutathione + H2O ⇌ R-S-Cysteinylglycine + L-Glutamate in the cytosol. (5-Glutamyl)-peptide:amino-acid 5-glutamyltransferase (EC 2.3.2.2), encoded by cdf:CD630_15340.
- H2O2 + 2 GSH → 2 H2O + Oxidized glutathione in the cytosol. GLUTATHIONE PEROXIDASE 6 (EC 1.11.1.9), encoded by hyh:D3Y59_01250.
- NADPH + H+ + Oxidized glutathione ⇌ NADP + 2 GSH in the cytosol. Glutathione Reductase (Nadph) (EC 1.6.4.2, 1.8.1.7), encoded by llm:llmg_2331.

Subsystem: Glutathione metabolism